Streptococcus_criceti_MAG_01_testmultiplegenomes (TheMEMOLab/SalmonMicrobialGenomeAtlas_SMGA): Valine, leucine, and isoleucine metabolism
Organism: Streptococcus criceti
16 reactions and 12 genes.

reaction | equation | compartment | EC | gene rule | PMID
23DHMPO: (R)-2,3-Dihydroxy-3-methylpentanoate:NADP+ oxidoreductase | (R)-2,3-Dihydroxy-3-methylpentanoate + NADP+ ⇌ (R)-3-Hydroxy-3-methyl-2-oxopentanoate + H+ + NADPH | cytosol | - | Streptococcus_criceti_MAG_01__testmultiplegenomes.RAST.CDS.2340 | -
DHAD1: dihydroxy-acid dehydratase (2,3-dihydroxy-3-methylbutanoate) | (R)-2,3-Dihydroxy-3-methylbutanoate → 3-methyl-2-oxobutanoate + H2O | cytosol | 4.2.1.9 | Streptococcus_criceti_MAG_01__testmultiplegenomes.RAST.CDS.557 | -
3MOBS: 3-methyl-2-oxobutanoate synthase | 3-Carboxy-3-hydroxy-4-methylpentanoate + CoA + H+ ⇌ 3-methyl-2-oxobutanoate + Acetyl-CoA + H2O | cytosol | - | Streptococcus_criceti_MAG_01__testmultiplegenomes.RAST.CDS.782 | -
VALTA: Valine Transaminase | 2-Oxoglutarate + L-valine ⇌ 3-methyl-2-oxobutanoate + L-glutamate | cytosol | 2.6.1.42, 2.6.1.6 | Streptococcus_criceti_MAG_01__testmultiplegenomes.RAST.CDS.1265 | -
ILETA: Isoleucine Transaminase | 2-Oxoglutarate + L-isoleucine ⇌ 3-methyl-2-oxopentanoate + L-glutamate | cytosol | 2.6.1.42 | Streptococcus_criceti_MAG_01__testmultiplegenomes.RAST.CDS.1265 | -
LEUTA: Leucine Transaminase | 2-Oxoglutarate + L-leucine ⇌ 4-methyl-2-oxopentanoate + L-glutamate | cytosol | 2.6.1.42, 2.6.1.6, 2.6.1.67 | Streptococcus_criceti_MAG_01__testmultiplegenomes.RAST.CDS.1265 | -
DHAD2: Dihydroxy-acid dehydratase (2,3-dihydroxy-3-methylpentanoate) | (R)-2,3-Dihydroxy-3-methylpentanoate → 3-methyl-2-oxopentanoate + H2O | cytosol | 4.2.1.9 | Streptococcus_criceti_MAG_01__testmultiplegenomes.RAST.CDS.557 | -
IPMD2: (2R,3S)-3-methylmalate:NAD+ oxidoreductase | D-erythro-3-Methylmalate + NAD+ → 2-Oxobutanoate + CO2 + NADH | cytosol | - | Streptococcus_criceti_MAG_01__testmultiplegenomes.RAST.CDS.781 | -
ACHBPL: (S)-2-Aceto-2-hydroxybutanoate pyruvate-lyase (carboxylating) | 2-Oxobutanoate + Hydroxy ethyl Thiamin diphosphate ⇌ (S)-2-Aceto-2-hydroxybutanoate + Thiamine diphosphate | cytosol | - | Streptococcus_criceti_MAG_01__testmultiplegenomes.RAST.CDS.2342 and Streptococcus_criceti_MAG_01__testmultiplegenomes.RAST.CDS.2341 | -
ACLS_a: pyruvatethiamin diphosphate acetaldehydetransferase | H+ + Pyruvate + Thiamine diphosphate → CO2 + Hydroxy ethyl Thiamin diphosphate | cytosol | - | Streptococcus_criceti_MAG_01__testmultiplegenomes.RAST.CDS.2362 or (Streptococcus_criceti_MAG_01__testmultiplegenomes.RAST.CDS.2342 and Streptococcus_criceti_MAG_01__testmultiplegenomes.RAST.CDS.2341) or (Streptococcus_criceti_MAG_01__testmultiplegenomes.RAST.CDS.1507 and Streptococcus_criceti_MAG_01__testmultiplegenomes.RAST.CDS.1508) | -
LPAMS: Lipoamide synthase | S-Acetyldihydrolipoamide + Thiamine diphosphate → Hydroxy ethyl Thiamin diphosphate + lipoamide | cytosol | - | Streptococcus_criceti_MAG_01__testmultiplegenomes.RAST.CDS.1507 and Streptococcus_criceti_MAG_01__testmultiplegenomes.RAST.CDS.1508 | -
IPMDr: 3-isopropylmalate dehydrogenase (EC 1.1.1.85) | 3-Carboxy-2-hydroxy-4-methylpentanoate + NAD+ ⇌ 3-Carboxy-4-methyl-2-oxopentanoate + H+ + NADH | cytosol | - | Streptococcus_criceti_MAG_01__testmultiplegenomes.RAST.CDS.781 | -
IPPMIa: 3-isopropylmalate dehydratase | 3-Carboxy-2-hydroxy-4-methylpentanoate ⇌ 2-Isopropylmaleate + H2O | cytosol | 4.2.1.33 | Streptococcus_criceti_MAG_01__testmultiplegenomes.RAST.CDS.778 or (Streptococcus_criceti_MAG_01__testmultiplegenomes.RAST.CDS.779 and Streptococcus_criceti_MAG_01__testmultiplegenomes.RAST.CDS.778) or Streptococcus_criceti_MAG_01__testmultiplegenomes.RAST.CDS.779 | -
IPPMIb: 2-isopropylmalate hydratase | 2-Isopropylmaleate + H2O ⇌ 3-Carboxy-3-hydroxy-4-methylpentanoate | cytosol | 4.2.1.33 | Streptococcus_criceti_MAG_01__testmultiplegenomes.RAST.CDS.778 or (Streptococcus_criceti_MAG_01__testmultiplegenomes.RAST.CDS.778 and Streptococcus_criceti_MAG_01__testmultiplegenomes.RAST.CDS.779) or Streptococcus_criceti_MAG_01__testmultiplegenomes.RAST.CDS.779 | -
KARA1: ketol-acid reductoisomerase (2,3-dihydroxy-3-methylbutanoate) | (R)-2,3-Dihydroxy-3-methylbutanoate + NADP+ ⇌ (S)-2-Acetolactate + H+ + NADPH | cytosol | 1.1.1.383, 1.1.1.86 | Streptococcus_criceti_MAG_01__testmultiplegenomes.RAST.CDS.2340 | -
KARA3: ketol-acid reductoisomerase (2,3-dihydroxy-3-methylbutanoate) | (R)-2,3-Dihydroxy-3-methylbutanoate + NADP+ ⇌ 2-Oxo-3-hydroxyisovalerate + H+ + NADPH | cytosol | - | Streptococcus_criceti_MAG_01__testmultiplegenomes.RAST.CDS.2340 | -

Genes: Streptococcus_criceti_MAG_01__testmultiplegenomes.RAST.CDS.2340, Streptococcus_criceti_MAG_01__testmultiplegenomes.RAST.CDS.782, Streptococcus_criceti_MAG_01__testmultiplegenomes.RAST.CDS.2342, Streptococcus_criceti_MAG_01__testmultiplegenomes.RAST.CDS.2341, Streptococcus_criceti_MAG_01__testmultiplegenomes.RAST.CDS.2362, Streptococcus_criceti_MAG_01__testmultiplegenomes.RAST.CDS.1507, Streptococcus_criceti_MAG_01__testmultiplegenomes.RAST.CDS.1508, Streptococcus_criceti_MAG_01__testmultiplegenomes.RAST.CDS.557, Streptococcus_criceti_MAG_01__testmultiplegenomes.RAST.CDS.1265, Streptococcus_criceti_MAG_01__testmultiplegenomes.RAST.CDS.781, Streptococcus_criceti_MAG_01__testmultiplegenomes.RAST.CDS.778, Streptococcus_criceti_MAG_01__testmultiplegenomes.RAST.CDS.779